Fatty acid metabolism in an organism or community that the file does not name
Subsystem of Model Exported from COBRA Toolbox (emilpaulitz/PCM), a genome-scale metabolic model of an organism or community that the file does not name. It holds 3 reactions and 17 genes.

1. acetyl-CoA:acetyl-CoA C-acetyltransferase (R00238), EC 2.3.1.16, 2.3.1.9
   2 [FA0705] CoA 2:0 [Acetyl coenzyme A] + 4 H+, proton ⇌ CoA + Acetoacetyl-CoA  (chloroplast)
   Genes: lcl_NC_062969.1_prot_XP_047940479.1_59 or lcl_NC_062969.1_prot_XP_047940480.1_60 or lcl_NC_062970.1_prot_XP_047950933.1_6605
   Note: Evidence and GPR from Uniprot or BRENDA

2. malonyl-CoA:[acyl-carrier-protein] S-malonyltransferase (R01626), EC 2.3.1.39, 2.3.1.85, 2.3.1.86, 2.3.1.-
   [FA0705] CoA 3:1;O2 [Malonyl-Coenzyme A] + holo-[acyl-carrier-protein] ⇌ CoA + Malonyl-acyl-carrier-protein  (chloroplast)

3. Acyl-[acyl-carrier-protein]:malonyl-[acyl-carrier-protein] C-acyltransferase (decarboxylating) (R04355), EC 2.3.1.41
   H+, proton + Malonyl-acyl-carrier-protein + Acetyl-[acyl-carrier protein] ⇌ CO2, carbon dioxide + holo-[acyl-carrier-protein] + [FA0706] 4:0-acp [Acetoacetyl-(acyl-carrier-protein)]  (chloroplast)
   Genes: LOC125191917 or LOC125215511 or LOC125215559 or LOC125216292 or LOC125216751 or lcl_NC_062967.1_prot_XP_047972902.1_4094 or lcl_NC_062967.1_prot_XP_047973923.1_7875 or lcl_NC_062967.1_prot_XP_047973924.1_7876 or lcl_NC_062967.1_prot_XP_047973925.1_7877 or lcl_NC_062967.1_prot_XP_047974474.1_3489 or lcl_NC_062969.1_prot_XP_047938515.1_652 or lcl_NC_062970.1_prot_XP_047945308.1_6094 or lcl_NC_062970.1_prot_XP_047945311.1_4649 or lcl_NC_062970.1_prot_XP_047951502.1_376